Inositol phosphate metabolism in Leuconostoc mesenteroides
Subsystem of Leuconostoc_mesenteroides_subsp_cremoris_ATCC_19254 (opencobra/cobratoolbox), a genome-scale metabolic model of Leuconostoc mesenteroides. It holds 3 reactions and 1 gene.

1. myo-inositol 1-phosphatase, EC 3.1.3.25
   Water + 1D-myo-inositol 1-phosphate(2-) => hydrogenphosphate + myo-inositol  (cytosol)
   Genes: 586220.3.peg.186

2. myo-inositol 3-phosphatase, EC 3.1.3.25
   Water + 1D-myo-inositol 3-phosphate(2-) => hydrogenphosphate + myo-inositol  (cytosol)
   Genes: 586220.3.peg.186

3. myo-inositol 4-phosphatase, EC 3.1.3.25
   Water + 1D-myo-inositol 4-phosphate(2-) => hydrogenphosphate + myo-inositol  (cytosol)
   Genes: 586220.3.peg.186